Cobalamin synthesis in Streptomyces coelicolor A3(2)
Subsystem of Streptomyces coelicolor A3(2) SEED model (ModelSEED/ProjectNotebooks), a genome-scale metabolic model of Streptomyces coelicolor A3(2). It holds 6 reactions and 8 genes.

1. L-threonine-O-3-phosphate carboxy-lyase (rxn04385), EC 4.1.1.81
   H+ + L-Threonine phosphate → CO2 + (R)-1-Aminopropan-2-yl phosphate  (cytosol)
   Genes: peg.1826

2. Nicotinate-nucleotide:dimethylbenzimidazole (rxn02897), EC 2.4.2.21
   Nicotinate ribonucleotide + Dimethylbenzimidazole ⇌ H+ + Niacin + alpha-Ribazole 5'-phosphate  (cytosol)
   Genes: peg.1521 or peg.2140

3. ATP:cob(I)yrinic acid-a,c-diamide Cobeta-adenosyltransferase (rxn03535), EC 2.5.1.17
   ATP + Cob(I)yrinate diamide ⇌ Triphosphate + Adenosyl cobyrinate diamide  (cytosol)
   Genes: peg.1818 or peg.5333

4. adenosylcobyric acid synthase (glutamine-hydrolysing) (rxn03540), EC 6.3.5.10
   4 H2O + 4 ATP + 4 L-Glutamine + Adenosyl cobyrinate diamide ⇌ 4 ADP + 4 Phosphate + 4 L-Glutamate + 4 H+ + Adenosylcobyric acid  (cytosol)
   Genes: peg.1815

5. Adenosyl cobinamide phosphate guanyltransferase (rxn03537), EC 2.7.7.62
   GTP + H+ + Adenosyl cobinamide phosphate ⇌ PPi + Adenosylcobinamide-GDP  (cytosol)
   Genes: peg.2138

6. Adenosylcobalamin 5'-phosphate synthase (rxn03538), EC 2.7.8.26
   alpha-Ribazole + Adenosylcobinamide-GDP ⇌ GMP + Calomide  (cytosol)
   Genes: peg.2142